AGORA2 Cutibacterium acnes HL096PA2: genome-scale metabolic model of Cutibacterium acnes HL096PA2 (version 2.01)
AGORA2 reconstructs the metabolism of human-associated microbes: drafts from KBase/ModelSEED refined with the DEMETER pipeline (Heinken et al. 2023, PMID 36658342).

The model has 2328 reactions, 2105 metabolites and 1136 genes. Metabolites by compartment: cytosol 1643, extracellular space 462.

Subsystems (reactions, genes):
- Exchange/demand reaction: 481, 112
- Transport, extracellular: 461, 123
- Drug metabolism: 171, 2
- Glycerophospholipid metabolism: 154, 65
- Fatty acid synthesis: 117, 10
- Nucleotide interconversion: 72, 47
- Cell wall biosynthesis: 51, 26
- Valine, leucine, and isoleucine metabolism: 32, 28
- Glycolysis/gluconeogenesis: 32, 54
- Xenobiotics metabolism: 31, 27
- Folate metabolism: 30, 31
- Vitamin B12 metabolism: 28, 29
- Arginine and proline metabolism: 26, 30
- Reactions with no subsystem: 23, 54
- Pentose phosphate pathway: 22, 30
- Citric acid cycle: 21, 25
- Pyruvate metabolism: 20, 26
- Ubiquinone and other terpenoid-quinone biosynthesis: 20, 9
- Fructose and mannose metabolism: 19, 49
- Pentose and glucuronate interconversions: 18, 27
- Peptide metabolism: 18, 5
- Histidine metabolism: 18, 22
- Terpenoid backbone biosynthesis: 18, 16
- Methionine and cysteine metabolism: 17, 20
- Flavonoid, isoflavonoid, and polyphenol metabolism: 17, 18
- Glycine, serine, alanine, and threonine metabolism: 17, 26
- NAD metabolism: 17, 25
- Pyrimidine catabolism: 16, 18
- Aminosugar metabolism: 15, 23
- Starch and sucrose metabolism: 15, 24
- Thiamine metabolism: 14, 23
- Lysine metabolism: 13, 16
- Purine catabolism: 13, 15
- Miscellaneous: 13, 20
- Vitamin B2 metabolism: 13, 13
- Alanine and aspartate metabolism: 12, 15
- Propanoate metabolism: 11, 18
- Purine synthesis: 11, 12
- Phenylalanine metabolism: 11, 18
- CoA synthesis: 10, 11
- Tyrosine metabolism: 10, 20
- Vitamin B6 metabolism: 10, 13
- Tryptophan metabolism: 10, 13
- Pyrimidine synthesis: 10, 12
- Heme synthesis: 10, 11
- Inositol phosphate metabolism: 9, 14
- Urea cycle: 9, 10
- Sphingolipid metabolism: 8, 5
- Galactose metabolism: 8, 13
- Glutamate metabolism: 8, 12
- Sulfur metabolism: 6, 9
- Glyoxylate and dicarboxylate metabolism: 5, 4
- Biotin metabolism: 5, 5
- Glutathione metabolism: 5, 9
- N-glycan degradation: 5, 6
- Unassigned: 5, 22
- Beta-alanine metabolism: 4, 7
- Nucleotide salvage pathway: 4, 7
- Others: 4, 14
- Phenylpropanoid biosynthesis: 4, 2
- Cholesterol metabolism: 4, 3
- Squalene and cholesterol synthesis: 4, 6
- Zeatin biosynthesis: 3, 3
- Fatty acid oxidation: 3, 4
- Nucleotide sugar metabolism: 3, 5
- Bile acid metabolism: 3, 4
- Methane metabolism: 3, 2
- Lipopolysaccharide biosynthesis: 3, 4
- Isoquinoline alkaloid biosynthesis: 3, 4
- Plant polysaccharide degradation: 2, 4
- Butanoate metabolism: 2, 1
- Atrazine degradation: 2, 2
- Oxidative phosphorylation: 2, 6
- Cyanoamino acid metabolism: 2, 5
- tRNA Charging: 2, 3
- Tetrahydrobiopterin metabolism: 2, 2
- Limonene and pinene degradation: 2, 2
- Vitamin A metabolism: 2, 7
- ROS detoxification: 2, 6
- Carbon fixation pathways in prokaryotes: 1, 1
- Aminobenzoate degradation: 1, 4
- Polycyclic aromatic hydrocarbon degradation: 1, 1
- Ether lipid metabolism: 1, 1
- Stilbene, coumarine and lignin synthesis: 1, 2
- C5-branched dibasic acid metabolism: 1, 2
- Benzoate degradation: 1, 1
- Toluene degradation: 1, 1
- Nicotine degradation: 1, 1
- Steroid metabolism: 1, 3
- Alkaloid synthesis: 1, 1
- Heparan sulfate degradation: 1, 1
- Geraniol degradation: 1, 2
- Glycosphingolipid metabolism: 1, 2
- Ascorbate and aldarate metabolism: 1, 2
- Histone phosphorylation: 1, 2
- Nitrogen metabolism: 1, 1
- Oxalate metabolism: 1, 2
- Carbon fixation in photosynthetic organisms: 1, 1
- Taurine and hypotaurine metabolism: 1, 2
- CoA catabolism: 1, 1
- Bile acid synthesis: 1, 6